Lactobacillus jensenii DSM 20557 (Tjmoutinho/Lactobacillus): Lysine biosynthesis
Organism: Lactobacillus jensenii DSM 20557
3 reactions.
The model file names no subsystems; reactions are grouped by the subsystem or pathway that their identifiers have in BiGG, VMH, KEGG or MetaCyc, so a group may be only a fragment of its pathway.

reaction | equation | compartment | EC | gene rule | PMID
rxn03012 | L-2-Amino-6-oxopimelate => H2O + H+ + tetrahydrodipicolinate | cytosol | 3.5.99.- | - | -
UDP-N-acetylmuramoyl-L-alanyl-D-glutamate:(L)-meso-2,6-diaminoheptanedioate gamma-ligase (ADP-forming) | ATP + meso-2,6-Diaminopimelate + UDP-N-acetylmuramoyl-L-alanyl-D-glutamate => ADP + Phosphate + H+ + UDP-N-acetylmuramoyl-L-alanyl-D-gamma-glutamyl-meso-2-6-diaminopimelate | cytosol | 6.3.2.13 | - | -
UDP-N-acetylmuramoyl-L-alanyl-D-glutamyl-meso-2,6-diaminoheptanedioate:D-alanyl-D-alanine ligase(ADP-forming) | ATP + Ala-Ala + UDP-N-acetylmuramoyl-L-alanyl-D-gamma-glutamyl-meso-2-6-diaminopimelate => ADP + Phosphate + H+ + UDP-N-acetylmuramoyl-L-alanyl-D-glutamyl-6-carboxy-L-lysyl-D-alanyl- D-alanine | cytosol | 6.3.2.10, 6.3.2.15 | - | -